Cardiolipin Biosynthesis CL(22:6(4Z,7Z,10Z,13Z,16Z,19Z)/20:3(11Z,14Z,17Z)/22:6(4Z,7Z,10Z,13Z,16Z,19Z)/16:1(9Z)) (SMP0335263)

Organism: Mus musculus
Category: Metabolite Pathway / Metabolic

Summary
Cardiolipin (CL) is an important component of the inner mitochondrial membrane where it constitutes about 20% of the total lipid composition. It is essential for the optimal function of numerous enzymes that are involved in mitochondrial energy metabolism (Wikipedia). Cardiolipin biosynthesis occurs mainly in the mitochondria, but there also exists an alternative synthesis route for CDP-diacylglycerol that takes place in the endoplasmic reticulum. This second route may supplement this pathway. All membrane-localized enzymes are coloured dark green in the image. First, dihydroxyacetone phosphate (or glycerone phosphate) from glycolysis is used by the cytosolic enzyme glycerol-3-phosphate dehydrogenase [NAD(+)] to synthesize sn-glycerol 3-phosphate. Second, the mitochondrial outer membrane enzyme glycerol-3-phosphate acyltransferase esterifies an acyl-group to the sn-1 position of sn-glycerol 3-phosphate to form 1-acyl-sn-glycerol 3-phosphate (lysophosphatidic acid or LPA). Third, the enzyme 1-acyl-sn-glycerol-3-phosphate acyltransferase converts LPA into phosphatidic acid (PA or 1,2-diacyl-sn-glycerol 3-phosphate) by esterifying an acyl-group to the sn-2 position of the glycerol backbone. PA is then transferred to the inner mitochondrial membrane to continue cardiolipin synthesis. Fourth, magnesium-dependent phosphatidate cytidylyltransferase catalyzes the conversion of PA into CDP-diacylglycerol. Fifth, CDP-diacylglycerol--glycerol-3-phosphate 3-phosphatidyltransferase synthesizes phosphatidylglycerophosphate (PGP). Sixth, phosphatidylglycerophosphatase and protein-tyrosine phosphatase dephosphorylates PGP to form phosphatidylglycerol (PG). Last, cardiolipin synthase catalyzes the synthesis of cardiolipin by transferring a phosphatidyl group from a second CDP-diacylglycerol to PG. It requires a divalent metal cation cofactor.

Proteins
Glycerol-3-phosphate dehydrogenase [NAD(+)], cytoplasmic (Gpd1, P13707); Glycerol-3-phosphate dehydrogenase [NAD(+)], cytoplasmic (Gpd1, Q5DTS5); 1-Acyl-sn-glycerol-3-phosphate acyltransferase epsilon (Agpat5, Q9D1E8); 1-acyl-sn-glycerol-3-phosphate acyltransferase epsilon (Agpat5, Q8CGN6); Phosphatidate cytidylyltransferase 2 (Cds2, Q99L43); Phosphatidate cytidylyltransferase 2 (Cds2, Q6NSU1); CDP-diacylglycerol--glycerol-3-phosphate 3-phosphatidyltransferase, mitochondrial (Pgs1, Q8BHF7); CDP-diacylglycerol--glycerol-3-phosphate 3-phosphatidyltransferase, mitochondrial (Pgs1, Q8R4R7); Phosphatidylglycerophosphatase and protein-tyrosine phosphatase 1 (Ptpmt1, Q66GT5); Phosphatidylglycerophosphatase and protein-tyrosine phosphatase 1 (Ptpmt1, Q9D622); Glycerol-3-phosphate acyltransferase; Cardiolipin synthase

Genes in the diagram
Gpam, Crls1

Metabolites
CDP-DG(22:6(4Z,7Z,10Z,13Z,16Z,19Z)/16:1(9Z)); Coenzyme A; Cytidine monophosphate; Cytidine triphosphate; Dihydroxyacetone phosphate; Docosahexaenoyl-CoA; Eicosatrienoyl-CoA; Glycerol 3-phosphate; Hydrogen Ion; LysoPA(22:6(4Z,7Z,10Z,13Z,16Z,19Z)/0:0); NAD; NADH; PG(16:0/16:0); Phosphate; Pyrophosphate; Water

Reactions among these elements
1. Dihydroxyacetone phosphate + NADH => Glycerol 3-phosphate + NAD; enzyme: Glycerol-3-phosphate dehydrogenase [NAD(+)], cytoplasmic (Gpd1)
2. Docosahexaenoyl-CoA + Glycerol 3-phosphate => Coenzyme A + LysoPA(22:6(4Z,7Z,10Z,13Z,16Z,19Z)/0:0); enzyme: Glycerol-3-phosphate acyltransferase (Gpam)

References
PMID 3027100, PMID 3755721, PMID 3015943, PMID 1721057, PMID 16682971, PMID 16141072